Oscillatoria-nigro-viridis (paromita98/RECONSTRUCTION-OF-GENOME-SCALE-METABOLIC-MODEL): bacterial bioluminescence
Organism: an organism or community that the file does not name
20 reactions and 3 genes.

1. Palmitoyl-CoA hydrolase (rxn00943_c0), EC 3.1.2.2
   H2O + Palmitoyl-CoA => H+ + CoA + Palmitate  (cytosol)
   KEGG R01274; MetaNetX MNXR99131

2. Dodecanoyl-[acyl-carrier-protein] hydrolase (rxn06556_c0), EC 3.1.2.21
   H2O + Dodecanoyl-ACP => H+ + ACP + ddca  (cytosol)
   Genes: NC_019729_1_3265960_3268197 or NC_019729_1_4676274_4674046 or NC_019763_1_259536_257080
   KEGG R04014; MetaNetX MNXR108591

3. fatty-acyl-ACP hydrolase (rxn08433_c0), EC 3.1.2.14
   H2O + Decanoyl-ACP => H+ + ACP + Decanoate  (cytosol)
   KEGG R08158; MetaNetX MNXR111735

4. fatty-acyl-ACP hydrolase (rxn08434_c0), EC 3.1.2.14
   H2O + Myristoyl-ACP => H+ + ACP + Myristic acid  (cytosol)
   KEGG R08159; MetaNetX MNXR111736

5. fatty-acyl-ACP hydrolase (rxn08438_c0), EC 3.1.2.14
   H2O + Octanoyl-ACP => H+ + ACP + octanoate  (cytosol)
   KEGG R08157; MetaNetX MNXR111734

6. decanoyl-CoA hydrolase (rxn08439_c0), EC 3.1.2.2
   H2O + Decanoyl-CoA => H+ + CoA + Decanoate  (cytosol)
   MetaNetX MNXR122908

7. lauroyl-CoA hydrolase (rxn08440_c0), EC 3.1.2.2
   H2O + Lauroyl-CoA => H+ + CoA + ddca  (cytosol)
   MetaNetX MNXR122907

8. myristoyl-CoA hydrolase (rxn08441_c0), EC 3.1.2.2
   H2O + Myristoyl-CoA => H+ + CoA + Myristic acid  (cytosol)
   MetaNetX MNXR122906

9. Stearoyl-CoA hydrolase (rxn08444_c0), EC 3.1.2.2
   H2O + strcoa => H+ + CoA + ocdca  (cytosol)
   KEGG R08174; MetaNetX MNXR99133

10. fatty-acyl-ACP hydrolase (rxn09456_c0), EC 3.1.2.14
   H2O + Octadecanoyl-ACP => H+ + ACP + ocdca  (cytosol)

11. Icosanoyl-CoA hydrolase (rxn11710_c0), EC 3.1.2.2
   H2O + Icosanoyl-CoA => 2 H+ + CoA + Arachidic acid  (cytosol)
   KEGG R08175; MetaNetX MNXR111749

12. Oleoyl-CoA hydrolase (rxn11711_c0), EC 3.1.2.2
   H2O + Oleoyl-CoA => H+ + CoA + Oleate  (cytosol)
   KEGG R08176; MetaNetX MNXR111750

13. Linoleoyl-CoA hydrolase (rxn11712_c0), EC 3.1.2.2
   H2O + Linoleoyl-CoA => 2 H+ + CoA + Linoleate  (cytosol)
   KEGG R08177; MetaNetX MNXR99136

14. rxn11713 (rxn11713_c0), EC 3.1.2.2
   H2O + alpha-Linolenoyl-CoA => 2 H+ + CoA + Linolenate  (cytosol)
   KEGG R08178; MetaNetX MNXR99138

15. rxn11714 (rxn11714_c0), EC 3.1.2.2
   H2O + (5Z,8Z,11Z,14Z,17Z)-Icosapentaenoyl-CoA => 2 H+ + CoA + Eicosapentaenoic acid  (cytosol)
   KEGG R08179; MetaNetX MNXR111751

16. rxn11715 (rxn11715_c0), EC 3.1.2.2
   H2O + (4Z,7Z,10Z,13Z,16Z,19Z)-Docosahexaenoyl-CoA => 2 H+ + CoA + Docosahexaenoic acid  (cytosol)
   KEGG R08180; MetaNetX MNXR111752

17. rxn11716 (rxn11716_c0), EC 3.1.2.2
   H2O + gamma-Linolenoyl-CoA => 2 H+ + CoA + Gamolenic acid  (cytosol)
   KEGG R08181; MetaNetX MNXR111753

18. rxn11717 (rxn11717_c0), EC 3.1.2.2
   H2O + 8,11,14-Icosatrienoyl-CoA => 2 H+ + CoA + 8,11,14-Icosatrienoate  (cytosol)
   KEGG R08182; MetaNetX MNXR111754

19. rxn11718 (rxn11718_c0), EC 3.1.2.2
   H2O + Arachidonyl-CoA => 2 H+ + CoA + Arachidonate  (cytosol)
   KEGG R08183; MetaNetX MNXR111755

20. RXN-9548 (rxn34724_c0), EC 3.1.2.14
   H2O + Stearoyl-[acyl-carrier protein] => H+ + ACP + ocdca  (cytosol)

Genes: NC_019729_1_3265960_3268197, NC_019729_1_4676274_4674046, NC_019763_1_259536_257080